6-gingerol analog biosynthesis (engineered) in an organism or community that the file does not name
Subsystem of GCA_001729785.1 (dienerlab/2026_strain_course), a genome-scale metabolic model of an organism or community that the file does not name. It holds 40 reactions and 4 genes.

reaction | equation | compartment | EC | gene rule | PMID
Butanoate:CoA ligase (AMP-forming) | ATP + CoA + Butyrate -> PPi + H+ + AMP + Butyryl-CoA | cytosol | 6.2.1.2, 6.2.1.3 | CP017183_1_2543 | -
Palmitate:CoA ligase (AMP-forming) | ATP + CoA + Palmitate -> PPi + H+ + AMP + Palmitoyl-CoA | cytosol | 6.2.1.2, 6.2.1.3 | CP017183_1_2543 | -
acyl-CoA oxidase (hexadecanoyl-CoA), peroxisomal | O2 + Palmitoyl-CoA -> H2O2 + (2E)-Hexadecenoyl-CoA | cytosol | 1.3.3.6 | - | -
Ferulate:CoA ligase (AMP-forming) | ATP + CoA + Ferulate -> PPi + H+ + AMP + Feruloyl-CoA | cytosol | 6.2.1.34 | CP017183_1_2543 | -
(S)-Hydroxyoctanoyl-CoA:NAD+ oxidoreductase | NAD + (S)-Hydroxyoctanoyl-CoA <-> H+ + NADH + 3-Oxooctanoyl-CoA | cytosol | 1.1.1.35 | CP017183_1_2036 or CP017183_1_3018 or CP017183_1_4115 | -
FACOAL140(ISO) | ATP + CoA + fa1 -> PPi + AMP + fa1coa | cytosol | 6.2.1.2, 6.2.1.3 | CP017183_1_2543 | -
FACOAL150(anteiso) | ATP + CoA + fa4 -> PPi + AMP + fa4coa | cytosol | 6.2.1.2, 6.2.1.3 | CP017183_1_2543 | -
FACOAL150(ISO) | ATP + CoA + fa3 -> PPi + AMP + fa3coa | cytosol | 6.2.1.2, 6.2.1.3 | CP017183_1_2543 | -
FACOAL160(ISO) | ATP + CoA + fa6 -> PPi + AMP + fa6coa | cytosol | 6.2.1.2, 6.2.1.3 | CP017183_1_2543 | -
FACOAL170(anteiso) | ATP + CoA + fa12 -> PPi + AMP + fa12coa | cytosol | 6.2.1.2, 6.2.1.3 | CP017183_1_2543 | -
FACOAL170(ISO) | ATP + CoA + fa11 -> PPi + AMP + fa11coa | cytosol | 6.2.1.2, 6.2.1.3 | CP017183_1_2543 | -
acyl-coenzyme A ligase | ATP + CoA + Myristic acid -> PPi + H+ + AMP + Myristoyl-CoA | cytosol | 6.2.1.2, 6.2.1.3 | CP017183_1_2543 | -
acyl-CoA oxidase | O2 + Myristoyl-CoA -> H2O2 + (2E)-Tetradecenoyl-CoA | cytosol | 1.3.3.6 | - | -
fatty-acid-CoA ligase (decanoate transport via vectoral Co-A coupling) | ATP [cytosol] + CoA [cytosol] + H+ [extracellular space] + Decanoate [extracellular space] -> PPi [cytosol] + 2 H+ [cytosol] + AMP [cytosol] + Decanoyl-CoA [cytosol] | several | 6.2.1.2, 6.2.1.3 | CP017183_1_2543 | -
acyl-CoA oxidase (decanoyl-CoA), peroxisomal | O2 + Decanoyl-CoA -> H2O2 + (2E)-Decenoyl-CoA | cytosol | 1.3.3.6 | - | -
fatty-acid-CoA ligase (dodecanoate transport via vectoral Co-A coupling) | ATP [cytosol] + CoA [cytosol] + H+ [extracellular space] + ddca [extracellular space] -> PPi [cytosol] + 2 H+ [cytosol] + AMP [cytosol] + Lauroyl-CoA [cytosol] | several | 6.2.1.2, 6.2.1.3 | CP017183_1_2543 | -
acyl-CoA oxidase (dodecanoyl-CoA), peroxisomal | O2 + Lauroyl-CoA -> H2O2 + (2E)-Dodecenoyl-CoA | cytosol | 1.3.3.6 | - | -
fatty-acid-CoA ligase (tetradecanoate transport via vectoral Co-A coupling) | ATP [cytosol] + CoA [cytosol] + H+ [extracellular space] + Myristic acid [extracellular space] -> PPi [cytosol] + 2 H+ [cytosol] + AMP [cytosol] + Myristoyl-CoA [cytosol] | several | 6.2.1.2, 6.2.1.3 | CP017183_1_2543 | -
fatty-acid-CoA ligase (tetradecenoate transport via vectoral Co-A coupling) | ATP [cytosol] + CoA [cytosol] + H+ [extracellular space] + tetradecenoate [extracellular space] -> PPi [cytosol] + H+ [cytosol] + AMP [cytosol] + Tetradecenoyl-CoA [cytosol] | several | 6.2.1.2, 6.2.1.3 | CP017183_1_2543 | -
fatty-acid-CoA ligase (hexadecanoate transport via vectoral Co-A coupling) | ATP [cytosol] + CoA [cytosol] + H+ [extracellular space] + Palmitate [extracellular space] -> PPi [cytosol] + 2 H+ [cytosol] + AMP [cytosol] + Palmitoyl-CoA [cytosol] | several | 6.2.1.2, 6.2.1.3 | CP017183_1_2543 | -
fatty-acid-CoA ligase (hexadecenoate transport via vectoral Co-A coupling) | ATP [cytosol] + CoA [cytosol] + H+ [extracellular space] + hexadecenoate [extracellular space] -> PPi [cytosol] + H+ [cytosol] + AMP [cytosol] + Hexadecenoyl-CoA [cytosol] | several | 6.2.1.2, 6.2.1.3 | CP017183_1_2543 | -
fatty-acid-CoA ligase (octadecanoate transport via vectoral Co-A coupling) | ATP [cytosol] + CoA [cytosol] + H+ [extracellular space] + ocdca [extracellular space] -> PPi [cytosol] + 2 H+ [cytosol] + AMP [cytosol] + strcoa [cytosol] | several | 6.2.1.2, 6.2.1.3 | CP017183_1_2543 | -
acyl-CoA oxidase (octadecanoyl-CoA), peroxisomal | H+ + O2 + strcoa -> H2O2 + (2E)-Octadecenoyl-CoA | cytosol | 1.3.3.6 | - | -
fatty-acid-CoA ligase (octadecenoate transport via vectoral Co-A coupling) | ATP [cytosol] + CoA [cytosol] + H+ [extracellular space] + octadecenoate [extracellular space] -> PPi [cytosol] + H+ [cytosol] + AMP [cytosol] + Octadecenoyl-CoA [cytosol] | several | 6.2.1.2, 6.2.1.3 | CP017183_1_2543 | -
fatty-acid-CoA ligase (hexanoate transport via vectoral Co-A coupling) | ATP [cytosol] + CoA [cytosol] + H+ [extracellular space] + Hexanoate [extracellular space] -> PPi [cytosol] + 2 H+ [cytosol] + AMP [cytosol] + Hexanoyl-CoA [cytosol] | several | 6.2.1.2, 6.2.1.3 | CP017183_1_2543 | -
fatty-acid-CoA ligase (octanoate transport via vectoral Co-A coupling) | ATP [cytosol] + CoA [cytosol] + H+ [extracellular space] + octanoate [extracellular space] -> PPi [cytosol] + 2 H+ [cytosol] + AMP [cytosol] + Octanoyl-CoA [cytosol] | several | 6.2.1.2, 6.2.1.3 | CP017183_1_2543 | -
octanoyl-CoA ligase | ATP + CoA + octanoate -> PPi + H+ + AMP + Octanoyl-CoA | cytosol | 6.2.1.2, 6.2.1.3 | CP017183_1_2543 | -
fatty-acid--CoA ligase (octadecynoate) | ATP + CoA + octadecynoate -> PPi + AMP + Octadecynoyl-CoA | cytosol | 6.2.1.2, 6.2.1.3 | CP017183_1_2543 | -
acyl-coenzyme A ligase | ATP + CoA + ocdca -> PPi + H+ + AMP + strcoa | cytosol | 6.2.1.2, 6.2.1.3 | CP017183_1_2543 | -
acyl-coenzyme A ligase | ATP + CoA + ddca -> PPi + H+ + AMP + Lauroyl-CoA | cytosol | 6.2.1.2, 6.2.1.3 | CP017183_1_2543 | -
fatty-acid--CoA ligase (decanoate), peroxisomal | ATP + CoA + Decanoate -> PPi + H+ + AMP + Decanoyl-CoA | cytosol | 6.2.1.2, 6.2.1.3 | CP017183_1_2543 | -
fatty-acid--CoA ligase (Iso-C16:1) | ATP + CoA + Fatty acid (Iso-C16:1) <-> PPi + H+ + AMP + Iso-C16:1 CoA | cytosol | 6.2.1.2, 6.2.1.3 | CP017183_1_2543 | -
fatty-acid--CoA ligase (anteiso-C17:1) | ATP + CoA + Fatty acid (Anteiso-C17:1) <-> PPi + H+ + AMP + Anteiso-C17:1 CoA | cytosol | 6.2.1.2, 6.2.1.3 | CP017183_1_2543 | -
fatty-acid--CoA ligase (Iso-C17:1) | ATP + CoA + Fatty acid (Iso-C17:1) <-> PPi + H+ + AMP + Iso-C17:1 CoA | cytosol | 6.2.1.2, 6.2.1.3 | CP017183_1_2543 | -
fatty-acid--CoA ligase (Iso-C14:0) | ATP + CoA + fa1 -> PPi + AMP + Iso-C14:0 CoA | cytosol | 6.2.1.2, 6.2.1.3 | CP017183_1_2543 | -
fatty-acid--CoA ligase (anteiso-C15:0) | ATP + CoA + fa4 -> PPi + AMP + Anteiso-C15:0 CoA | cytosol | 6.2.1.2, 6.2.1.3 | CP017183_1_2543 | -
fatty-acid--CoA ligase (Iso-C15:0) | ATP + CoA + fa3 -> PPi + AMP + Iso-C15:0 CoA | cytosol | 6.2.1.2, 6.2.1.3 | CP017183_1_2543 | -
fatty-acid--CoA ligase (Iso-C16:0) | ATP + CoA + fa6 -> PPi + AMP + Iso-C16:0 CoA | cytosol | 6.2.1.2, 6.2.1.3 | CP017183_1_2543 | -
fatty-acid--CoA ligase (Iso-C17:0) | ATP + CoA + fa11 -> PPi + AMP + Iso-C17:0 CoA | cytosol | 6.2.1.2, 6.2.1.3 | CP017183_1_2543 | -
acyl coa transferase (c18:1(c9)) | ATP + CoA + Oleate -> PPi + H+ + AMP + cis-octadec-9-enoyl-coa | cytosol | 6.2.1.2, 6.2.1.3 | CP017183_1_2543 | -

Genes: CP017183_1_2543, CP017183_1_2036, CP017183_1_3018, CP017183_1_4115